One subsystem of Generated by homology with MetaCyc database (JunGeng/Microbiota-D3), a genome-scale metabolic model of Veillonella sp. oral taxon 158 str. F0412: 7 reactions and 7 genes.

1. L-lactate dehydrogenase, EC 1.1.1.27
   (S)-lactate + NAD+ <=> NADH + H+ + pyruvate  (system)
   Genes: WP_009352685.1

2. 2,3-bisphosphoglycerate-independent phosphoglycerate mutase;2,3-bisphosphoglycerate-dependent phosphoglycerate mutase;cofactor-independent phosphoglycerate mutase, EC 5.4.2.12
   2-phospho-D-glycerate <=> 3-phospho-D-glycerate  (system)
   Genes: WP_009352576.1

3. phosphoglycerate kinase;3-phosphoglycerate kinase, EC 2.7.2.3
   ATP + 3-phospho-D-glycerate <=> ADP + 3-phospho-D-glyceroyl-phosphate  (system)
   Genes: WP_043005960.1

4. glyceraldehyde-3-phosphate dehydrogenase;NAD-dependent glyceraldehyde-3-phosphate dehydrogenase;NAD+-dependent glyceraldehyde-3-phosphate dehydrogenase;glyceraldehyde 3-phosphate dehydrogenase, EC 1.2.1.12
   D-glyceraldehyde 3-phosphate + NAD+ + phosphate <=> 3-phospho-D-glyceroyl-phosphate + NADH + H+  (system)
   Genes: WP_009351659.1

5. transketolase;D-fructose 6-phosphate:D-glyceraldehyde-3-phosphate glycolaldehydetransferase, EC 2.2.1.1
   D-erythrose 4-phosphate + D-xylulose 5-phosphate <=> beta-D-fructofuranose 6-phosphate + D-glyceraldehyde 3-phosphate  (system)
   Genes: WP_009351809.1

6. enolase;phosphoglycerate enolase;phosphopyruvate hydratase, EC 4.2.1.11
   2-phospho-D-glycerate <=> phosphoenolpyruvate + H2O  (system)
   Genes: WP_009351620.1

7. pyruvate kinase, EC 2.7.1.40
   ADP + phosphoenolpyruvate + H+ => ATP + pyruvate  (system)
   Genes: WP_009351275.1

Subsystem: superpathway of glucose and xylose degradation